Organism: Homo sapiens
Category: Metabolite Pathway / Metabolic

## Summary
A triglyceride (TG, triacylglycerol, TAG, or triacylglyceride) is an ester derived from glycerol and three fatty acids. Triglycerides are the main constituents of body fat in humans and other animals, as well as vegetable fat. They are also present in the blood to enable the bidirectional transference of adipose fat and blood glucose from the liver, and are a major component of human skin oils. (Wikipedia) De novo biosynthesis of triglycerides is also known as the phosphatidic acid pathway, and it is mainly associated with the liver and adipose tissue. All membrane-localized enzymes are coloured dark green in the image. First, dihydroxyacetone phosphate (or glycerone phosphate) from glycolysis is used by the cytosolic enzyme glycerol-3-phosphate dehydrogenase [NAD(+)] to synthesize sn-glycerol 3-phosphate. Second, the mitochondrial outer membrane enzyme glycerol-3-phosphate acyltransferase esterifies an acyl-group to the sn-1 position of sn-glycerol 3-phosphate to form 1-acyl-sn-glycerol 3-phosphate (lysophosphatidic acid or LPA). The next three steps are localized to the endoplasmic reticulum membrane. The enzyme 1-acyl-sn-glycerol-3-phosphate acyltransferase converts LPA into phosphatidic acid (1,2-diacyl-sn-glycerol 3-phosphate) by esterifying an acyl-group to the sn-2 position of the glycerol backbone. Next, magnesium-dependent phosphatidate phosphatase catalyzes the conversion of phosphatidic acid into diacylglycerol. Last, the enzyme diacylglycerol O-acyltransferase synthesizes triacylglycerol from diacylglycerol and a fatty acyl-CoA.

## Reactions
1. NADH + Dihydroxyacetone phosphate + Hydrogen Ion => NAD + Glycerol 3-phosphate; catalysed by Glycerol-3-phosphate dehydrogenase [NAD(+)], cytoplasmic (GPD1)
2. Stearoyl-CoA + Glycerol 3-phosphate => Coenzyme A + LPA(18:0/0:0); catalysed by Glycerol-3-phosphate acyltransferase 1, mitochondrial (GPAM)
3. LPA(18:0/0:0) + Adrenoyl-CoA => Coenzyme A + PA(18:0/22:4(7Z,10Z,13Z,16Z)); catalysed by 1-acyl-sn-glycerol-3-phosphate acyltransferase alpha (AGPAT1)
4. Water + PA(18:0/22:4(7Z,10Z,13Z,16Z)) => DG(18:0/22:4(7Z,10Z,13Z,16Z)/0:0) + Phosphate; catalysed by Phosphatidate phosphatase LPIN1 (LPIN1)
5. Myristoleoyl-CoA + DG(18:0/22:4(7Z,10Z,13Z,16Z)/0:0) => Coenzyme A + TG(18:0/22:4(7Z,10Z,13Z,16Z)/14:1(9Z)); catalysed by Diacylglycerol O-acyltransferase 1 (DGAT1)

## Linked pathways
Glycolysis via Dihydroxyacetone phosphate

## Proteins
Glycerol-3-phosphate acyltransferase 1, mitochondrial (GPAM, Q9HCL2); Glycerol-3-phosphate dehydrogenase [NAD(+)], cytoplasmic (GPD1, P21695); 1-acyl-sn-glycerol-3-phosphate acyltransferase alpha (AGPAT1, Q99943); Diacylglycerol O-acyltransferase 1 (DGAT1, O75907); Phosphatidate phosphatase LPIN1 (LPIN1, Q14693)

## Metabolites
Adrenoyl-CoA; Coenzyme A; DG(18:0/22:4(7Z,10Z,13Z,16Z)/0:0); Dihydroxyacetone phosphate; Glycerol 3-phosphate; Hydrogen Ion; LPA(18:0/0:0); Myristoleoyl-CoA; NAD; NADH; PA(18:0/22:4(7Z,10Z,13Z,16Z)); Phosphate; Stearoyl-CoA; TG(18:0/22:4(7Z,10Z,13Z,16Z)/14:1(9Z)); Water

## References
PMID 18238778, PMID 21873652, PMID 16214399, PMID 8944226, PMID 24549054, PMID 7772607, PMID 14702039, PMID 17974005

Pathway: De Novo Triacylglycerol Biosynthesis TG(18:0/22:4(7Z,10Z,13Z,16Z)/14:1(9Z)) (SMP0018675, PW019550)